A KEGG organism pathway
Organism: Edwardsiella tarda (Prokaryotes > Bacteria > Enterobacteria > Edwardsiella)
Derived from the reference map by orthology, which does not show that the pathway is active here.

Reaction sequence 1
1) beta-D-Glucose 6-phosphate => D-Glucono-1,5-lactone 6-phosphate. beta-D-Glucose 6-phosphate + NADP+ <=> D-Glucono-1,5-lactone 6-phosphate + NADPH + H+ (R02736, EC 1.1.1.363, 1.1.1.49). Catalysed by glucose-6-phosphate 1-dehydrogenase: ETAF_1344. Alternatively: beta-D-Glucose 6-phosphate + NAD+ <=> D-Glucono-1,5-lactone 6-phosphate + NADH + H+ (R10907, EC 1.1.1.363). Catalysed by glucose-6-phosphate 1-dehydrogenase: ETAF_1344.
2) D-Glucono-1,5-lactone 6-phosphate => 6-Phospho-D-gluconate. D-Glucono-1,5-lactone 6-phosphate + H2O <=> 6-Phospho-D-gluconate (R02035, EC 3.1.1.31). Catalysed by 6-phosphogluconolactonase: ETAF_1345.
3) 6-Phospho-D-gluconate => D-Ribulose 5-phosphate. 6-Phospho-D-gluconate + NADP+ <=> D-Ribulose 5-phosphate + CO2 + NADPH + H+ (R01528, EC 1.1.1.44). Catalysed by 6-phosphogluconate dehydrogenase: ETAF_1126. Alternatively: 6-Phospho-D-gluconate + NAD+ <=> D-Ribulose 5-phosphate + CO2 + NADH + H+ (R10221, EC 1.1.1.343). Catalysed by 6-phosphogluconate dehydrogenase: ETAF_1126.
4) D-Ribulose 5-phosphate <=> D-Xylulose 5-phosphate (R01529, EC 5.1.3.1). Catalysed by ribulose-phosphate 3-epimerase: ETAF_2947.
5) From the product of step 3: D-Ribulose 5-phosphate <=> D-Ribose 5-phosphate. D-Ribose 5-phosphate <=> D-Ribulose 5-phosphate (R01056, EC 5.3.1.6). Catalysed by ribose 5-phosphate isomerase A: ETAF_2680.
6) D-Ribose 5-phosphate + D-Xylulose 5-phosphate <=> Sedoheptulose 7-phosphate + D-Glyceraldehyde 3-phosphate. Sedoheptulose 7-phosphate + D-Glyceraldehyde 3-phosphate <=> D-Ribose 5-phosphate + D-Xylulose 5-phosphate (R01641, EC 2.2.1.1). Catalysed by transketolase: ETAF_1157, ETAF_1158, ETAF_2688.
7) Sedoheptulose 7-phosphate + D-Glyceraldehyde 3-phosphate <=> D-Erythrose 4-phosphate + D-Fructose 6-phosphate (R08575, EC 2.2.1.2). Catalysed by transaldolase: ETAF_0518.
8) D-Erythrose 4-phosphate + D-Xylulose 5-phosphate <=> D-Fructose 6-phosphate + D-Glyceraldehyde 3-phosphate. D-Fructose 6-phosphate + D-Glyceraldehyde 3-phosphate <=> D-Erythrose 4-phosphate + D-Xylulose 5-phosphate (R01067, EC 2.2.1.1). Catalysed by transketolase: ETAF_1157, ETAF_1158, ETAF_2688.
9) D-Fructose 6-phosphate <=> alpha-D-Glucose 6-phosphate. alpha-D-Glucose 6-phosphate <=> D-Fructose 6-phosphate (R13199, EC 5.3.1.9). Catalysed by glucose-6-phosphate isomerase: ETAF_0175.
10) alpha-D-Glucose 6-phosphate <=> beta-D-Glucose 6-phosphate (R02739, EC 5.3.1.9). Catalysed by glucose-6-phosphate isomerase: ETAF_0175.

Reaction sequence 2
1) alpha-D-Glucose => alpha-D-Glucose 6-phosphate. ATP + alpha-D-Glucose <=> ADP + alpha-D-Glucose 6-phosphate (R01786, EC 2.7.1.2). Catalysed by glucokinase: ETAF_1069.
2) alpha-D-Glucose 6-phosphate <=> D-Fructose 6-phosphate. Reaction R13199 (ETAF_0175), as in step 9 of reaction sequence 1.
3) D-Fructose 6-phosphate => D-Fructose 1,6-bisphosphate. ATP + D-Fructose 6-phosphate <=> ADP + D-Fructose 1,6-bisphosphate (R00756, EC 2.7.1.11). Catalysed by 6-phosphofructokinase 1: ETAF_3112; 6-phosphofructokinase 2: ETAF_1647.
4) D-Fructose 1,6-bisphosphate <=> Glycerone phosphate + D-Glyceraldehyde 3-phosphate (R01068, EC 4.1.2.13). Catalysed by fructose-bisphosphate aldolase, class II: ETAF_2685.
5) Glycerone phosphate <=> D-Glyceraldehyde 3-phosphate. D-Glyceraldehyde 3-phosphate <=> Glycerone phosphate (R01015, EC 5.3.1.1). Catalysed by triosephosphate isomerase (TIM): ETAF_3111.
6) D-Glyceraldehyde 3-phosphate <=> 3-Phospho-D-glyceroyl phosphate. D-Glyceraldehyde 3-phosphate + Orthophosphate + NAD+ <=> 3-Phospho-D-glyceroyl phosphate + NADH + H+ (R01061, EC 1.2.1.12). Catalysed by glyceraldehyde 3-phosphate dehydrogenase (phosphorylating): gapA (ETAF_1377).
7) 3-Phospho-D-glyceroyl phosphate <=> 3-Phospho-D-glycerate. ATP + 3-Phospho-D-glycerate <=> ADP + 3-Phospho-D-glyceroyl phosphate (R01512, EC 2.7.2.3). Catalysed by phosphoglycerate kinase: ETAF_2686.
8) 3-Phospho-D-glycerate <=> 2-Phospho-D-glycerate. 2-Phospho-D-glycerate <=> 3-Phospho-D-glycerate (R01518, EC 5.4.2.11, 5.4.2.12). Catalysed by 2,3-bisphosphoglycerate-dependent phosphoglycerate mutase: ETAF_2310; 2,3-bisphosphoglycerate-independent phosphoglycerate mutase: ETAF_3123; 2,3-bisphosphoglycerate-dependent phosphoglycerate mutase: ETAF_0495.
9) 2-Phospho-D-glycerate <=> Phosphoenolpyruvate. 2-Phospho-D-glycerate <=> Phosphoenolpyruvate + H2O (R00658, EC 4.2.1.11). Catalysed by enolase 1/2/3: ETAF_2094, ETAF_2445.
10) Phosphoenolpyruvate => Pyruvate. ATP + Pyruvate <=> ADP + Phosphoenolpyruvate (R00200, EC 2.7.1.40). Catalysed by pyruvate kinase: ETAF_1342, ETAF_1669.

Reaction sequence 3
1) Acetyl-CoA + Oxaloacetate <=> Citrate. Citrate + CoA <=> Acetyl-CoA + H2O + Oxaloacetate (R00351, EC 2.3.3.1). Catalysed by citrate synthase: ETAF_2330.
2) Citrate => Isocitrate. Citrate <=> cis-Aconitate + H2O (R01325, EC 4.2.1.3). Catalysed by aconitate hydratase 2 / 2-methylisocitrate dehydratase: ETAF_0608. Then: Isocitrate <=> cis-Aconitate + H2O (R01900, EC 4.2.1.3). Catalysed by aconitate hydratase 2 / 2-methylisocitrate dehydratase: ETAF_0608. Alternatively: Citrate <=> Isocitrate (R01324, EC 4.2.1.3). Catalysed by aconitate hydratase 2 / 2-methylisocitrate dehydratase: ETAF_0608.
3) Isocitrate => 2-Oxoglutarate. Isocitrate + NADP+ <=> Oxalosuccinate + NADPH + H+ (R01899, EC 1.1.1.42). Catalysed by isocitrate dehydrogenase: ETAF_1849. Then: Oxalosuccinate <=> 2-Oxoglutarate + CO2 (R00268, EC 1.1.1.42). Catalysed by isocitrate dehydrogenase: ETAF_1849. Alternatively: Isocitrate + NADP+ <=> 2-Oxoglutarate + CO2 + NADPH + H+ (R00267, EC 1.1.1.42). Catalysed by isocitrate dehydrogenase: ETAF_1849.
4) 2-Oxoglutarate + Enzyme N6-(lipoyl)lysine => [Dihydrolipoyllysine-residue succinyltransferase] S-succinyldihydrolipoyllysine. 2-Oxoglutarate + Thiamin diphosphate <=> 3-Carboxy-1-hydroxypropyl-ThPP + CO2 (R00621, EC 1.2.4.2). Catalysed by 2-oxoglutarate dehydrogenase E1 component: ETAF_2325. Then: 3-Carboxy-1-hydroxypropyl-ThPP + Enzyme N6-(lipoyl)lysine <=> [Dihydrolipoyllysine-residue succinyltransferase] S-succinyldihydrolipoyllysine + Thiamin diphosphate (R03316, EC 1.2.4.2). Catalysed by 2-oxoglutarate dehydrogenase E1 component: ETAF_2325. Alternatively: 2-Oxoglutarate + Enzyme N6-(lipoyl)lysine <=> [Dihydrolipoyllysine-residue succinyltransferase] S-succinyldihydrolipoyllysine + CO2 (R01700, EC 1.2.4.2). Catalysed by 2-oxoglutarate dehydrogenase E1 component: ETAF_2325.
5) [Dihydrolipoyllysine-residue succinyltransferase] S-succinyldihydrolipoyllysine => Succinyl-CoA + Enzyme N6-(dihydrolipoyl)lysine. Succinyl-CoA + Enzyme N6-(dihydrolipoyl)lysine <=> CoA + [Dihydrolipoyllysine-residue succinyltransferase] S-succinyldihydrolipoyllysine (R02570, EC 2.3.1.61). Catalysed by 2-oxoglutarate dehydrogenase E2 component (dihydrolipoamide succinyltransferase): ETAF_2324.
6) Enzyme N6-(dihydrolipoyl)lysine => Enzyme N6-(lipoyl)lysine. Enzyme N6-(dihydrolipoyl)lysine + NAD+ <=> Enzyme N6-(lipoyl)lysine + NADH + H+ (R07618, EC 1.8.1.4). Catalysed by dihydrolipoyl dehydrogenase: ETAF_0606, ETAF_3140.
7) Succinyl-CoA <=> Succinate. ATP + Succinate + CoA <=> ADP + Orthophosphate + Succinyl-CoA (R00405, EC 6.2.1.5). Catalysed by succinyl-CoA synthetase alpha subunit: ETAF_2322; succinyl-CoA synthetase beta subunit: ETAF_2323.
8) Succinate <=> Fumarate. Quinone + Succinate <=> Hydroquinone + Fumarate (R02164, EC 1.3.5.1). Catalysed by succinate dehydrogenase flavoprotein subunit: ETAF_2327; succinate dehydrogenase iron-sulfur subunit: ETAF_2326; succinate dehydrogenase cytochrome b subunit: ETAF_2329; succinate dehydrogenase membrane anchor subunit: ETAF_2328; succinate dehydrogenase flavoprotein subunit: ETAF_0292; succinate dehydrogenase iron-sulfur subunit: ETAF_0291; succinate dehydrogenase subunit C: ETAF_0290; succinate dehydrogenase subunit D: ETAF_0289.
9) Fumarate <=> (S)-Malate. (S)-Malate <=> Fumarate + H2O (R01082, EC 4.2.1.2). Catalysed by fumarate hydratase, class I: ETAF_1912; fumarate hydratase, class II: ETAF_1545.
10) (S)-Malate <=> Oxaloacetate. (S)-Malate + NAD+ <=> Oxaloacetate + NADH + H+ (R00342, EC 1.1.1.37). Catalysed by malate dehydrogenase: ETAF_0341.

Reaction sequence 4
1) beta-D-Glucose 6-phosphate => D-Glucono-1,5-lactone 6-phosphate. Reaction R02736 (ETAF_1344), as in step 1 of reaction sequence 1.
2) D-Glucono-1,5-lactone 6-phosphate => 6-Phospho-D-gluconate. Reaction R02035 (ETAF_1345), as in step 2 of reaction sequence 1.
3) 6-Phospho-D-gluconate => 2-Dehydro-3-deoxy-6-phospho-D-gluconate. 6-Phospho-D-gluconate <=> 2-Dehydro-3-deoxy-6-phospho-D-gluconate + H2O (R02036, EC 4.2.1.12). Catalysed by phosphogluconate dehydratase: ETAF_1346.
4) 2-Dehydro-3-deoxy-6-phospho-D-gluconate <=> D-Glyceraldehyde 3-phosphate + Pyruvate (R05605, EC 4.1.2.14). Catalysed by 2-dehydro-3-deoxyphosphogluconate aldolase / (4S)-4-hydroxy-2-oxoglutarate aldolase: ETAF_1347.

Reaction sequence 5
1) Glycine + Lipoylprotein <=> [Protein]-S8-aminomethyldihydrolipoyllysine + CO2 (R03425, EC 1.4.4.2). Catalysed by glycine cleavage system P protein (glycine dehydrogenase): ETAF_2669.
2) [Protein]-S8-aminomethyldihydrolipoyllysine + Tetrahydrofolate <=> Dihydrolipoylprotein + 5,10-Methylenetetrahydrofolate + Ammonia (R04125, EC 2.1.2.10). Catalysed by glycine cleavage system T protein (aminomethyltransferase): ETAF_2671.
3) Dihydrolipoylprotein => Lipoylprotein. Dihydrolipoylprotein + NAD+ <=> Lipoylprotein + NADH + H+ (R03815, EC 1.8.1.4). Catalysed by dihydrolipoyl dehydrogenase: ETAF_0606, ETAF_3140.
4) From the substrate of step 2: Glycine + Tetrahydrofolate => Ammonia + 5,10-Methylenetetrahydrofolate. Glycine + Tetrahydrofolate + NAD+ <=> 5,10-Methylenetetrahydrofolate + Ammonia + CO2 + NADH + H+ (R01221, EC 1.4.1.27). Catalysed by glycine cleavage system P protein (glycine dehydrogenase): ETAF_2669; dihydrolipoyl dehydrogenase: ETAF_0606, ETAF_3140; glycine cleavage system T protein (aminomethyltransferase): ETAF_2671; glycine cleavage system H protein: ETAF_2670.

Reaction sequence 6
1) 3-Phospho-D-glycerate => 3-Phosphonooxypyruvate. 3-Phospho-D-glycerate + NAD+ <=> 3-Phosphonooxypyruvate + NADH + H+ (R01513, EC 1.1.1.95). Catalysed by D-3-phosphoglycerate dehydrogenase / 2-oxoglutarate reductase: ETAF_2679.
2) 3-Phosphonooxypyruvate => O-Phospho-L-serine. O-Phospho-L-serine + 2-Oxoglutarate <=> 3-Phosphonooxypyruvate + L-Glutamate (R04173, EC 2.6.1.52). Catalysed by phosphoserine aminotransferase: ETAF_1970.
3) O-Phospho-L-serine => L-Serine. O-Phospho-L-serine + H2O <=> L-Serine + Orthophosphate (R00582, EC 3.1.3.3). Catalysed by phosphoserine phosphatase: ETAF_0489.

Reaction sequence 7
1) Pyruvate + Thiamin diphosphate => 2-(alpha-Hydroxyethyl)thiamine diphosphate. Pyruvate + Thiamin diphosphate <=> 2-(alpha-Hydroxyethyl)thiamine diphosphate + CO2 (R00014, EC 1.2.4.1). Catalysed by pyruvate dehydrogenase E1 component: ETAF_0604.
2) 2-(alpha-Hydroxyethyl)thiamine diphosphate + Enzyme N6-(lipoyl)lysine <=> [Dihydrolipoyllysine-residue acetyltransferase] S-acetyldihydrolipoyllysine + Thiamin diphosphate (R03270, EC 1.2.4.1). Catalysed by pyruvate dehydrogenase E1 component: ETAF_0604.
3) [Dihydrolipoyllysine-residue acetyltransferase] S-acetyldihydrolipoyllysine => Acetyl-CoA + Enzyme N6-(dihydrolipoyl)lysine. Acetyl-CoA + Enzyme N6-(dihydrolipoyl)lysine <=> CoA + [Dihydrolipoyllysine-residue acetyltransferase] S-acetyldihydrolipoyllysine (R02569, EC 2.3.1.12). Catalysed by pyruvate dehydrogenase E2 component (dihydrolipoyllysine-residue acetyltransferase): ETAF_0605.
  Alternative to steps 1-3: Pyruvate => Acetyl-CoA. Pyruvate + CoA + NAD+ <=> Acetyl-CoA + CO2 + NADH + H+ (R00209, EC 1.2.1.104). Catalysed by pyruvate dehydrogenase E1 component: ETAF_0604; dihydrolipoyl dehydrogenase: ETAF_0606, ETAF_3140; pyruvate dehydrogenase E2 component (dihydrolipoyllysine-residue acetyltransferase): ETAF_0605. Alternatively: 2 Reduced ferredoxin + Acetyl-CoA + CO2 + 2 H+ <=> 2 Oxidized ferredoxin + Pyruvate + CoA (R01196, EC 1.2.7.1). Catalysed by pyruvate-ferredoxin/flavodoxin oxidoreductase: ETAF_1607, ETAF_2248. Alternatively: Pyruvate + CoA + Oxidized flavodoxin <=> Acetyl-CoA + CO2 + Reduced flavodoxin (R10866, EC 1.2.8.1). Catalysed by pyruvate-ferredoxin/flavodoxin oxidoreductase: ETAF_1607, ETAF_2248.
4) Enzyme N6-(dihydrolipoyl)lysine => Enzyme N6-(lipoyl)lysine. Reaction R07618 (ETAF_0606, ETAF_3140), as in step 6 of reaction sequence 3.

Reaction sequence 8
1) L-Serine => O-Acetyl-L-serine. L-Serine + Acetyl-CoA <=> O-Acetyl-L-serine + CoA (R00586, EC 2.3.1.30). Catalysed by serine O-acetyltransferase: ETAF_1770, ETAF_3118.
2) O-Acetyl-L-serine + Hydrogen sulfide => L-Cysteine. O-Acetyl-L-serine + Hydrogen sulfide <=> L-Cysteine + Acetate (R00897, EC 2.5.1.47). Catalysed by cysteine synthase: ETAF_1059.

Reaction sequence 9
1) Acetyl-CoA <=> Acetyl phosphate. Acetyl-CoA + Orthophosphate <=> CoA + Acetyl phosphate (R00230, EC 2.3.1.8). Catalysed by phosphate acetyltransferase: ETAF_2169.
2) Acetyl phosphate <=> Acetate. ATP + Acetate <=> ADP + Acetyl phosphate (R00315, EC 2.7.2.1). Catalysed by acetate kinase: ETAF_2168.

Reaction sequence 10 (genes listed for only part of it)
1) CO2 + D-Ribulose 1,5-bisphosphate => 3-Phospho-D-glycerate. Reaction R00024. No gene is listed for this step.
2) 3-Phospho-D-glycerate <=> 3-Phospho-D-glyceroyl phosphate. Reaction R01512 (ETAF_2686), as in step 7 of reaction sequence 2.
3) 3-Phospho-D-glyceroyl phosphate <=> D-Glyceraldehyde 3-phosphate. Reaction R01061 (gapA), as in step 6 of reaction sequence 2.
4) D-Glyceraldehyde 3-phosphate <=> Glycerone phosphate. Reaction R01015 (ETAF_3111), as in step 5 of reaction sequence 2.
5) D-Glyceraldehyde 3-phosphate + Glycerone phosphate <=> D-Fructose 1,6-bisphosphate. Reaction R01068 (ETAF_2685), as in step 4 of reaction sequence 2.
6) D-Fructose 1,6-bisphosphate => D-Fructose 6-phosphate. D-Fructose 1,6-bisphosphate + H2O <=> D-Fructose 6-phosphate + Orthophosphate (R00762, EC 3.1.3.11). Catalysed by fructose-1,6-bisphosphatase II: ETAF_3105; fructose-1,6-bisphosphatase I: ETAF_0337.
7) D-Fructose 6-phosphate + D-Glyceraldehyde 3-phosphate <=> D-Erythrose 4-phosphate + D-Xylulose 5-phosphate. Reaction R01067 (ETAF_1157, ETAF_1158, ETAF_2688), as in step 8 of reaction sequence 1.
8) D-Erythrose 4-phosphate + Glycerone phosphate => Sedoheptulose 1,7-bisphosphate. Sedoheptulose 1,7-bisphosphate <=> Glycerone phosphate + D-Erythrose 4-phosphate (R01829, EC 4.1.2.13). Catalysed by fructose-bisphosphate aldolase, class II: ETAF_2685.
9) From the product of step 7: D-Erythrose 4-phosphate + D-Fructose 6-phosphate <=> Sedoheptulose 7-phosphate + D-Glyceraldehyde 3-phosphate. Reaction R08575 (ETAF_0518), as in step 7 of reaction sequence 1.
10) From the product of step 8: Sedoheptulose 1,7-bisphosphate => Sedoheptulose 7-phosphate. Reaction R01845. No gene is listed for this step.
11) Sedoheptulose 7-phosphate + D-Glyceraldehyde 3-phosphate <=> D-Ribose 5-phosphate + D-Xylulose 5-phosphate. Reaction R01641 (ETAF_1157, ETAF_1158, ETAF_2688), as in step 6 of reaction sequence 1.
12) D-Ribose 5-phosphate <=> D-Ribulose 5-phosphate. Reaction R01056 (ETAF_2680), as in step 5 of reaction sequence 1.
13) From the product of step 11: D-Xylulose 5-phosphate <=> D-Ribulose 5-phosphate. Reaction R01529 (ETAF_2947), as in step 4 of reaction sequence 1.
14) D-Ribulose 5-phosphate => D-Ribulose 1,5-bisphosphate. Reaction R01523. No gene is listed for this step.

Reaction sequence 11 (genes listed for only part of it)
1) Acetyl-CoA <=> Pyruvate. Reaction R01196 (ETAF_1607, ETAF_2248), as in the alternative to steps 1-3 of reaction sequence 7. Alternatively: Reaction R10866 (ETAF_1607, ETAF_2248), as in the alternative to steps 1-3 of reaction sequence 7.
2) Pyruvate => Phosphoenolpyruvate. ATP + Pyruvate + H2O <=> AMP + Phosphoenolpyruvate + Orthophosphate (R00199, EC 2.7.9.2). Catalysed by pyruvate, water dikinase: ETAF_1617.
3) Phosphoenolpyruvate => Oxaloacetate. Orthophosphate + Oxaloacetate <=> H2O + Phosphoenolpyruvate + CO2 (R00345, EC 4.1.1.31). Catalysed by phosphoenolpyruvate carboxylase: ETAF_3146.
4) Oxaloacetate <=> (S)-Malate. Reaction R00342 (ETAF_0341), as in step 10 of reaction sequence 3.
5) (S)-Malate <=> Fumarate. Reaction R01082 (ETAF_1912, ETAF_1545), as in step 9 of reaction sequence 3.
6) Fumarate <=> Succinate. Reaction R02164 (ETAF_2327, ETAF_2326, ETAF_2329, ETAF_2328, ETAF_0292, ETAF_0291, ETAF_0290, ETAF_0289), as in step 8 of reaction sequence 3.
7) Succinate <=> Succinyl-CoA. Reaction R00405 (ETAF_2322, ETAF_2323), as in step 7 of reaction sequence 3.
8) Succinyl-CoA <=> 2-Oxoglutarate. Reaction R01197. No gene is listed for this step.
9) 2-Oxoglutarate <=> Isocitrate. Reaction R00267 (ETAF_1849), as in step 3 of reaction sequence 3.
10) Isocitrate => cis-Aconitate. Reaction R01900 (ETAF_0608), as in step 2 of reaction sequence 3.
11) cis-Aconitate => Citrate. Reaction R01325 (ETAF_0608), as in step 2 of reaction sequence 3.
12) Citrate => (3S)-Citryl-CoA. Reaction R01322. No gene is listed for this step.
13) (3S)-Citryl-CoA => Oxaloacetate + Acetyl-CoA. Reaction R00354. No gene is listed for this step.

Further reactions
  Acetyl-CoA => Malonyl-CoA. ATP + Acetyl-CoA + HCO3- <=> ADP + Orthophosphate + Malonyl-CoA (R00742, EC 6.4.1.2). Catalysed by acetyl-CoA carboxylase, biotin carboxylase subunit: ETAF_2840; acetyl-CoA carboxylase carboxyl transferase subunit alpha: ETAF_0695; acetyl-CoA carboxylase carboxyl transferase subunit beta: ETAF_2183; acetyl-CoA carboxylase biotin carboxyl carrier protein: ETAF_2839.
  Acetoacetyl-CoA <=> Acetyl-CoA. 2 Acetyl-CoA <=> CoA + Acetoacetyl-CoA (R00238, EC 2.3.1.9). Catalysed by acetyl-CoA C-acetyltransferase: ETAF_1823, ETAF_1918.
  Hydrogen peroxide => Oxygen. 2 Hydrogen peroxide <=> Oxygen + 2 H2O (R00009, EC 1.11.1.6). Catalysed by catalase: ETAF_1272.
  Glycine => L-Serine. 5,10-Methylenetetrahydrofolate + Glycine + H2O <=> Tetrahydrofolate + L-Serine (R00945, EC 2.1.2.1). Catalysed by glycine hydroxymethyltransferase: ETAF_2559.
  (S)-Malate <=> Pyruvate. (S)-Malate + NAD+ <=> Pyruvate + CO2 + NADH + H+ (R00214, EC 1.1.1.38). Catalysed by malate dehydrogenase (oxaloacetate-decarboxylating): ETAF_1083.
  Acetate => Acetyl-CoA. ATP + Acetate + CoA <=> AMP + Diphosphate + Acetyl-CoA (R00235, EC 6.2.1.1). Catalysed by acetyl-CoA synthetase: ETAF_0161.
  CO2 => Formate. CO2 + Hydrogen <=> Formate (R12754, EC 1.17.98.5). Catalysed by formate dehydrogenase (hydrogenase) / hydrogen-dependent carbon dioxide reductase: fdhF1 (ETAF_2635), ETAF_3337.
  Formate + Tetrahydrofolate => 10-Formyltetrahydrofolate. Tetrahydrofolate + Formate + ATP <=> ADP + Orthophosphate + 10-Formyltetrahydrofolate (R00943, EC 6.3.4.3). Catalysed by formate--tetrahydrofolate ligase: ETAF_1539.
  10-Formyltetrahydrofolate => 5,10-Methenyltetrahydrofolate. 5,10-Methenyltetrahydrofolate + H2O <=> 10-Formyltetrahydrofolate + H+ (R01655, EC 3.5.4.9). Catalysed by methylenetetrahydrofolate dehydrogenase (NADP+) / methenyltetrahydrofolate cyclohydrolase: ETAF_2428.
  5,10-Methenyltetrahydrofolate => 5,10-Methylenetetrahydrofolate. 5,10-Methylenetetrahydrofolate + NADP+ <=> 5,10-Methenyltetrahydrofolate + NADPH (R01220, EC 1.5.1.5). Catalysed by methylenetetrahydrofolate dehydrogenase (NADP+) / methenyltetrahydrofolate cyclohydrolase: ETAF_2428.
  5,10-Methylenetetrahydrofolate => 5-Methyltetrahydrofolate. 5-Methyltetrahydrofolate + NAD+ <=> 5,10-Methylenetetrahydrofolate + NADH + H+ (R07168, EC 1.5.1.54). Catalysed by methylenetetrahydrofolate reductase (NADH): ETAF_3147.
  2-Dehydro-3-deoxy-D-gluconate => 2-Dehydro-3-deoxy-6-phospho-D-gluconate. ATP + 2-Dehydro-3-deoxy-D-gluconate <=> ADP + 2-Dehydro-3-deoxy-6-phospho-D-gluconate (R01541, EC 2.7.1.45). Catalysed by 2-dehydro-3-deoxygluconokinase: ETAF_3060.
  Oxaloacetate => Phosphoenolpyruvate. ATP + Oxaloacetate <=> ADP + Phosphoenolpyruvate + CO2 (R00341, EC 4.1.1.49). Catalysed by phosphoenolpyruvate carboxykinase (ATP): ETAF_2967.
  (S)-Malate <=> Pyruvate + CO2. (S)-Malate + NADP+ <=> Pyruvate + CO2 + NADPH + H+ (R00216, EC 1.1.1.40). Catalysed by malate dehydrogenase (oxaloacetate-decarboxylating)(NADP+): ETAF_1048.
  D-Ribose 5-phosphate <=> 5-Phospho-alpha-D-ribose 1-diphosphate. ATP + D-Ribose 5-phosphate <=> AMP + 5-Phospho-alpha-D-ribose 1-diphosphate (R01049, EC 2.7.6.1). Catalysed by ribose-phosphate pyrophosphokinase: ETAF_1298.
  (Z)-But-2-ene-1,2,3-tricarboxylate <=> (2S,3R)-3-Hydroxybutane-1,2,3-tricarboxylate. (2S,3R)-3-Hydroxybutane-1,2,3-tricarboxylate <=> (Z)-But-2-ene-1,2,3-tricarboxylate + H2O (R04425, EC 4.2.1.99). Catalysed by aconitate hydratase 2 / 2-methylisocitrate dehydratase: ETAF_0608.
  Crotonoyl-CoA => Butanoyl-CoA. Butanoyl-CoA + NAD+ <=> Crotonoyl-CoA + NADH + H+ (R01171, EC 1.3.1.44). Catalysed by enoyl-[acyl-carrier protein] reductase / trans-2-enoyl-CoA reductase (NAD+): ETAF_1690.
  2-Oxoglutarate => Succinyl-CoA. 2-Oxoglutarate + CoA + NAD+ <=> Succinyl-CoA + CO2 + NADH + H+ (R08549, EC 1.2.1.105). Catalysed by 2-oxoglutarate dehydrogenase E1 component: ETAF_2325; dihydrolipoyl dehydrogenase: ETAF_0606, ETAF_3140; 2-oxoglutarate dehydrogenase E2 component (dihydrolipoamide succinyltransferase): ETAF_2324.
  alpha-D-Glucose 6-phosphate <=> beta-D-Fructose 6-phosphate (R02740, EC 5.3.1.9). Catalysed by glucose-6-phosphate isomerase: ETAF_0175.
  L-Serine => Ammonia + Pyruvate. L-Serine <=> Pyruvate + Ammonia (R00220, EC 4.3.1.17, 4.3.1.19). Catalysed by L-serine dehydratase: ETAF_1662, ETAF_2044; threonine dehydratase: ETAF_0065, tdcB (ETAF_0834).
  Ammonia => Carbamoyl phosphate. ATP + Ammonia + HCO3- <=> ADP + Carbamoyl phosphate + H2O (R00150, EC 2.7.2.2). Catalysed by carbamate kinase: yqeA (ETAF_2864).
  D-Gluconic acid => 6-Phospho-D-gluconate. ATP + D-Gluconic acid <=> ADP + 6-Phospho-D-gluconate (R01737, EC 2.7.1.12). Catalysed by gluconokinase: ETAF_0107.

This pathway is Carbon metabolism - Edwardsiella tarda.
KEGG pathway etd01200
Class: Pathway map

Carbon metabolism is the most basic aspect of life. This map presents an overall view of central carbon metabolism, where the number of carbons is shown for each compound denoted by a circle, excluding a cofactor (CoA, CoM, THF, or THMPT) that is replaced by an asterisk. The map contains carbon utilization pathways of glycolysis (map00010), pentose phosphate pathway (map00030), and citrate cycle (map00020), and six known carbon fixation pathways (map00710 and map00720) as well as some pathways of methane metabolism (map00680). The six carbon fixation pathways are: (1) reductive pentose phosphate cycle (Calvin cycle) in plants and cyanobacteria that perform oxygenic photosynthesis, (2) reductive citrate cycle in photosynthetic green sulfur bacteria and some chemolithoautotrophs, (3) 3-hydroxypropionate bi-cycle in photosynthetic green nonsulfur bacteria, two variants of 4-hydroxybutyrate pathways in Crenarchaeota called (4) hydroxypropionate-hydroxybutyrate cycle and (5) dicarboxylate-hydroxybutyrate cycle, and (6) reductive acetyl-CoA pathway in methanogenic bacteria.

Modules complete in this genome
  Serine biosynthesis, glycerate-3P => serine (M00020)
  Cysteine biosynthesis, serine => cysteine (M00021)
  Citrate cycle, first carbon oxidation, oxaloacetate => 2-oxoglutarate (M00010)
  Citrate cycle, second carbon oxidation, 2-oxoglutarate => oxaloacetate (M00011)
  Glycolysis, core module involving three-carbon compounds (M00002)
  Pentose phosphate pathway (Pentose phosphate cycle) (M00004)
  PRPP biosynthesis, ribose-5P => PRPP (M00005)
  Pentose phosphate pathway, oxidative phase, glucose-6P => ribulose-5P (M00006)
  Glycolysis (Embden-Meyerhof pathway), glucose => pyruvate (M00001)
  Pentose phosphate pathway, non-oxidative phase, fructose-6P => ribose-5P (M00007)
  Entner-Doudoroff pathway, glucose-6P => glyceraldehyde-3P + pyruvate (M00008)
  Citrate cycle (TCA cycle, Krebs cycle) (M00009)
  Glycine cleavage system (M00621)
  Phosphate acetyltransferase-acetate kinase pathway, acetyl-CoA => acetate (M00579)
  CAM (Crassulacean acid metabolism), dark (M00168)
  Pyruvate oxidation, pyruvate => acetyl-CoA (M00307)
